Glycine, serine, alanine, and threonine metabolism in Enterococcus faecium E1552
Subsystem of AGORA2 Enterococcus faecium E1552, a genome-scale metabolic model of Enterococcus faecium E1552, version 2.01. It holds 8 reactions and 8 genes.

- L-Aspartate 4-semialdehyde + Nicotinamide adenine dinucleotide phosphate + hydrogenphosphate <-> 4-Phospho-L-aspartate + proton + Nicotinamide adenine dinucleotide phosphate - reduced in the cytosol. aspartate-semialdehyde dehydrogenase (EC 1.2.1.11), encoded by 1138895.3.13_2.peg.
- L-aspartate + ATP <-> 4-Phospho-L-aspartate + ADP in the cytosol. aspartate kinase (EC 2.7.2.4), encoded by 1138895.3.14.peg.
- S-Aminomethyldihydrolipoylprotein + 5,6,7,8-Tetrahydrofolate -> Dihydrolipolprotein + 5,10-Methylenetetrahydrofolate + Ammonium in the cytosol. glycine cleavage complex (EC 2.1.2.10), encoded by OI3_RS06170 and unknown gene.
- Dihydrolipolprotein + Nicotinamide adenine dinucleotide -> proton + Lipoylprotein + Nicotinamide adenine dinucleotide - reduced in the cytosol. glycine-cleavage complex (EC 1.8.1.4), encoded by (unknown gene and OI3_RS06170) or (OI3_RS06170 and unknown genes.
- L-serine + 5,6,7,8-Tetrahydrofolate <-> Glycine + Water + 5,10-Methylenetetrahydrofolate in the cytosol. Glycine Hydroxymethyltransferase, Reversible (EC 2.1.2.1), encoded by 1138895.3.1986.peg.
- Acetyl-CoA + Glycine <-> L-2-amino-3-oxobutanoic acid + Coenzyme A in the cytosol. glycine C-acetyltransferase (EC 2.3.1.29), encoded by 1138895.3.938_4.peg.
- 3-Phospho-D-glycerate + Nicotinamide adenine dinucleotide <-> 3-phosphonatooxypyruvate(3-) + proton + Nicotinamide adenine dinucleotide - reduced in the cytosol. 3-Phospho-D-glycerateNAD+ 2-oxidoreductase (EC 1.1.1.95), encoded by 1138895.3.2025.peg or 1138895.3.2350.peg.
- Nicotinamide adenine dinucleotide + L-threonine -> L-2-amino-3-oxobutanoic acid + proton + Nicotinamide adenine dinucleotide - reduced in the cytosol. L-threonine dehydrogenase (EC 1.1.1.103), encoded by 1138895.3.937.peg.

Genes: 1138895.3.13_2.peg, 1138895.3.14.peg, OI3_RS06170, 1138895.3.1986.peg, 1138895.3.938_4.peg, 1138895.3.2025.peg, 1138895.3.2350.peg, 1138895.3.937.peg